Reactions with no subsystem in Streptococcus pneumoniae (strain 70585) (part 3 of 4)
Subsystem of Path2Models BMID000000140892, a genome-scale metabolic model of Streptococcus pneumoniae (strain 70585). It holds 559 reactions and 398 genes.

- H(+) + CoA + H2O + N-acetylglutaminylglutamine <=> acetyl-CoA(4-) + 2 L-glutamine zwitterion in the intracellular. MNXR63000_i, no gene assigned.
- H(+) + ADP + phosphate + malonyl-CoA <=> acetyl-CoA(4-) + ATP + bicarbonate in the intracellular. MNXR61852_i (EC 6.4.1.2), encoded by MetaCyc_GH4U_485_MONOMER or MetaCyc_GH4U_487_MONOMER or MetaCyc_GH4U_488_MONOMER or MetaCyc_GH4U_489_MONOMER.
- H(+) + a carboxylated-biotinylated [BCCP dimer] + ADP + phosphate <=> ATP + bicarbonate + a biotinylated [BCCP dimer] in the intracellular. MNXR20175_i (EC 6.3.4.14), no gene assigned.
- 2 H(+) + carbamoyl phosphate(2-) + 2 ADP + phosphate <=> NH4(+) + 2 ATP + bicarbonate in the intracellular. R07641 (EC 6.3.4.16, 6.3.5.5), encoded by MetaCyc_GH4U_907_MONOMER or MetaCyc_GH4U_1306_MONOMER or MetaCyc_GH4U_1307_MONOMER. KEGG R07641.
- H2O + cystathionine <=> homocysteine zwitterion + NH4(+) + pyruvate in the intracellular. Cystathionine L-homocysteine-lyase (deaminating) (EC 4.4.1.8), encoded by SP70585_1563. KEGG R01285.
- N-acetylmuramoyl-L-alanyl-D-isoglutaminyl-N-(β-D-asparatyl)-L-lysyl-D-alanine-diphosphoundecaprenyl-N-acetylglucosamine + NH4(+) <=> N-acetylmuramoyl-L-alanyl-D-isoglutaminyl-N-(β-D-asparaginyl)-L-lysyl-D-alanine-diphosphoundecaprenyl-N-acetylglucosamine + H2O in the intracellular. MNXR21402_i, no gene assigned.
- H(+) + a peptidoglycan dimer (tetrapeptide) + Undecaprenyl diphosphate <=> 2 N-acetylmuramoyl-L-alanyl-D-isoglutaminyl-N-(β-D-asparaginyl)-L-lysyl-D-alanine-diphosphoundecaprenyl-N-acetylglucosamine in the intracellular. MNXR62355_i (EC 2.4.1.129), no gene assigned.
- H(+) + N-acetylmuramoyl-L-alanyl-D-glutamyl-L-lysyl-D-alanine-diphosphoundecaprenyl-N-acetylglucosamine + NH4(+) <=> H(+) + N-acetylmuramoyl-L-alanyl-D-isoglutaminyl-L-lysyl-D-alanyl-diphosphoundecaprenyl-N-acetylglucosamine + H2O in the intracellular. MNXR21404_i, no gene assigned.
- H(+) + N-acetylmuramoyl-L-alanyl-D-isoglutaminyl-N-(β-D-asparatyl)-L-lysyl-D-alanine-diphosphoundecaprenyl-N-acetylglucosamine + ADP + phosphate <=> N-acetylmuramoyl-L-alanyl-D-isoglutaminyl-L-lysyl-D-alanyl-diphosphoundecaprenyl-N-acetylglucosamine + ATP + D-aspartate(1-) in the intracellular. MNXR21403_i (EC 6.3.1.12), no gene assigned.
- H(+) + N-acetylmuramoyl-L-alanyl-D-isoglutaminyl-N-(β-D-asparatyl)-L-lysyl-D-alanyl-D-alanine-diphosphoundecaprenyl-N-acetylglucosamine + ADP + phosphate <=> ATP + undecaprenyldiphospho-N-acetyl-(N-acetylglucosaminyl)muramoyl-L-alanyl-D-isoglutaminyl-L-lysyl-D-alanyl-D-alanine + D-aspartate(1-) in the intracellular. MNXR21401_i (EC 6.3.1.12), no gene assigned.
- H(+) + H2O + undecaprenyldiphospho-N-acetyl-(N-acetylglucosaminyl)muramoyl-L-alanyl-D-isoglutaminyl-L-lysyl-D-alanyl-D-alanine <=> H(+) + undecaprenyldiphosphonato-N-acetyl-(N-acetylglucosaminyl)muramoyl-L-alanyl-gamma-D-glutamyl-L-lysyl-D-alanyl-D-alanine + NH4(+) in the intracellular. MNXR21398_i, no gene assigned.
- H2O + 4-aminoimidazole <=> 2 H(+) + NH4(+) + 4-imidazolone in the intracellular. MNXR37249_i (EC 3.5.4.8), no gene assigned.
- H(+) + H2O + 4-imidazolone <=> N-formimidoylglycine zwitterion in the intracellular. MNXR37275_i (EC 3.5.2.-), no gene assigned.
- H2O + [tRNAArg2]-adenosine34 <=> NH4(+) + [tRNAArg2]-inosine34 in the intracellular. MNXR24109_i (EC 3.5.4.-), encoded by MetaCyc_GH4U_80_MONOMER.
- H(+) + pyridoxal 5'-phosphate + 4 H2O + phosphate <=> NH4(+) + D-glyceraldehyde 3-phosphate + D-ribose 5-phosphate in the intracellular. pyridoxal 5'-phosphate synthase (glutamine hydrolyzing) (EC 4.3.3.6), encoded by MetaCyc_GH4U_1471_MONOMER. KEGG R10088.
- H(+) + pyridoxal 5'-phosphate + 3 H2O + L-glutamate + phosphate <=> L-glutamine zwitterion + D-glyceraldehyde 3-phosphate + D-ribose 5-phosphate in the intracellular. pyridoxal 5'-phosphate synthase (glutamine hydrolyzing) (EC 4.3.3.6), encoded by MetaCyc_GH4U_1471_MONOMER. KEGG R10089.
- H(+) + NH4(+) <=> NH4(+) in the intracellular. MNXR24226_i, no gene assigned.
- H(+) + 2-iminoacetate + H2O <=> NH4(+) + glyoxylate in the intracellular. MNXR62931_i (EC 1.4.3.19), no gene assigned.
- H(+) + diphosphate(3-) + N-acetylmuramoyl-L-alanyl-D-isoglutaminyl-N-(β-D-asparaginyl)-L-lysyl-D-alanyl-D-alanine-diphosphoundecaprenyl-N-acetylglucosamine + AMP <=> N-acetylmuramoyl-L-alanyl-D-isoglutaminyl-N-(β-D-asparatyl)-L-lysyl-D-alanyl-D-alanine-diphosphoundecaprenyl-N-acetylglucosamine + NH4(+) + ATP in the intracellular. MNXR21397_i (EC 6.3.1.-), encoded by MetaCyc_GH4U_1264_MONOMER.
- undecaprenyldiphosphonato-N-acetyl-(N-acetylglucosaminyl)muramoyl-L-alanyl-gamma-D-glutamyl-L-lysyl-D-alanyl-D-alanine + peptidoglycan <=> peptidoglycan + Undecaprenyl diphosphate in the intracellular. MNXR61525_i (EC 2.4.1.129), encoded by MetaCyc_GH4U_2054_MONOMER.
- H2O + peptidoglycan <=> N-acetylmuramate + a peptide in the intracellular. MNXR61806_i (EC 3.4.24.32, 3.5.1.28), encoded by MetaCyc_GH4U_78_MONOMER or MetaCyc_GH4U_1973_MONOMER.
- H2O + protein polypeptide chain <=> a peptide in the intracellular. MNXR61807_i (EC 3.4.24.-, 3.4.24.55, 3.4.24.76, 3.4.24.77), encoded by MetaCyc_GH4U_831_MONOMER or MetaCyc_GH4U_1055_MONOMER.
- oligopeptide <=> a peptide in the intracellular. MNXR61783_i (EC 3.4.21.83, 3.4.24.16, 3.4.24.70), encoded by MetaCyc_GH4U_831_MONOMER or MetaCyc_GH4U_1055_MONOMER.
- protein polypeptide chain <=> a peptide in the intracellular. MNXR61742_i (EC 3.4.11.15, 3.4.11.20, 3.4.11.21, 3.4.11.3, 3.4.11.6, 3.4.18.1, 3.4.21.-, 3.4.21.1, 3.4.21.10, 3.4.21.100, 3.4.21.102, 3.4.21.103, 3.4.21.106, 3.4.21.107, 3.4.21.108, 3.4.21.109, 3.4.21.112, 3.4.21.117, 3.4.21.118, 3.4.21.12, 3.4.21.19, 3.4.21.2, 3.4.21.20, 3.4.21.25, 3.4.21.26, 3.4.21.3, 3.4.21.34, 3.4.21.35, 3.4.21.36, 3.4.21.37, 3.4.21.39, 3.4.21.4, 3.4.21.48, 3.4.21.49, 3.4.21.50, 3.4.21.53, 3.4.21.57, 3.4.21.59, 3.4.21.61, 3.4.21.62, 3.4.21.63, 3.4.21.64, 3.4.21.65, 3.4.21.66, 3.4.21.67, 3.4.21.70, 3.4.21.71, 3.4.21.76, 3.4.21.78, 3.4.21.79, 3.4.21.80, 3.4.21.81, 3.4.21.82, 3.4.21.90, 3.4.21.91, 3.4.21.92, 3.4.21.93, 3.4.21.94, 3.4.21.96, 3.4.21.97, 3.4.21.99, 3.4.22.1, 3.4.22.10, 3.4.22.15, 3.4.22.16, 3.4.22.2, 3.4.22.25, 3.4.22.27, 3.4.22.3, 3.4.22.30, 3.4.22.31, 3.4.22.32, 3.4.22.33, 3.4.22.34, 3.4.22.35, 3.4.22.37, 3.4.22.38, 3.4.22.39, 3.4.22.41, 3.4.22.42, 3.4.22.43, 3.4.22.44, 3.4.22.46, 3.4.22.47, 3.4.22.48, 3.4.22.50, 3.4.22.51, 3.4.22.52, 3.4.22.6, 3.4.22.67, 3.4.22.7, 3.4.22.8, 3.4.23.1, 3.4.23.12, 3.4.23.16, 3.4.23.18, 3.4.23.19, 3.4.23.2, 3.4.23.20, 3.4.23.21, 3.4.23.22, 3.4.23.23, 3.4.23.24, 3.4.23.25, 3.4.23.26, 3.4.23.28, 3.4.23.29, 3.4.23.3, 3.4.23.30, 3.4.23.31, 3.4.23.32, 3.4.23.34, 3.4.23.40, 3.4.23.41, 3.4.23.42, 3.4.23.44, 3.4.23.47, 3.4.23.49, 3.4.23.5, 3.4.24.1, 3.4.24.11, 3.4.24.12, 3.4.24.15, 3.4.24.17, 3.4.24.18, 3.4.24.20, 3.4.24.21, 3.4.24.22, 3.4.24.23, 3.4.24.24, 3.4.24.25, 3.4.24.26, 3.4.24.27, 3.4.24.28, 3.4.24.29, 3.4.24.30, 3.4.24.31, 3.4.24.33, 3.4.24.34, 3.4.24.35, 3.4.24.36, 3.4.24.37, 3.4.24.38, 3.4.24.39, 3.4.24.40, 3.4.24.41, 3.4.24.42, 3.4.24.43, 3.4.24.44, 3.4.24.45, 3.4.24.46, 3.4.24.47, 3.4.24.48, 3.4.24.49, 3.4.24.50, 3.4.24.51, 3.4.24.52, 3.4.24.53, 3.4.24.54, 3.4.24.6, 3.4.24.60, 3.4.24.61, 3.4.24.62, 3.4.24.63, 3.4.24.65, 3.4.24.66, 3.4.24.67, 3.4.24.69, 3.4.24.72, 3.4.24.73, 3.4.24.74, 3.4.24.78, 3.4.24.81, 3.4.24.83, 3.4.24.85, 3.4.25.1, 5.3.4.1), encoded by MetaCyc_GH4U_831_MONOMER or MetaCyc_GH4U_1055_MONOMER or MetaCyc_GH4U_689_MONOMER or MetaCyc_GH4U_1997_MONOMER or MetaCyc_GH4U_1648_MONOMER or MetaCyc_GH4U_777_MONOMER or MetaCyc_GH4U_1350_MONOMER.
- H2O + a peptide with a leader sequence <=> a leader sequence + a peptide in the intracellular. MNXR61786_i (EC 3.4.21.89), encoded by MetaCyc_GH4U_465_MONOMER.
- H2O + a protein with N-terminal methionine <=> L-methionine zwitterion + a peptide in the intracellular. MNXR61744_i (EC 3.4.11.18), encoded by MetaCyc_GH4U_1130_MONOMER.
- 5'-deoxy-5'-fluoroadenosine + L-methionine zwitterion <=> S-adenosyl-L-methionine + fluoride in the intracellular. S-adenosyl-L-methionine:fluoride adenosyltransferase (EC 2.5.1.63), encoded by MetaCyc_GH4U_534_MONOMER. KEGG R09637.
- H(+) + DNA-6-Methyl-Amino-Purines + S-adenosyl-L-homocysteine <=> DNA-Adenines + S-adenosyl-L-methionine in the intracellular. R02961 (EC 2.1.1.72), encoded by MetaCyc_GH4U_557_MONOMER or MetaCyc_GH4U_1862_MONOMER. KEGG R02961.
- H(+) + biotin + 2 5'-deoxyadenosine + 2 L-methionine zwitterion + an unsulfurated sulfur acceptor <=> dethiobiotin(1-) + 2 S-adenosyl-L-methionine + S-sulfanyl-[acceptor] in the intracellular. MNXR49040_i (EC 2.8.1.6), encoded by MetaCyc_GH4U_811_MONOMER.
- an L-cysteine desulfurase + S-sulfanyl-[acceptor] <=> an [L-cysteine desulfurase]-S-sulfanyl-L-cysteine + a sulfur acceptor in the intracellular. MNXR49618_i, encoded by MetaCyc_GH4U_891_MONOMER or MetaCyc_GH4U_903_MONOMER or MetaCyc_GH4U_1139_MONOMER.
- L-cysteine zwitterion + an L-cysteine desulfurase <=> L-alanine zwitterion + an [L-cysteine desulfurase]-S-sulfanyl-L-cysteine in the intracellular. MNXR24160_i (EC 2.8.1.7), encoded by MetaCyc_GH4U_891_MONOMER or MetaCyc_GH4U_903_MONOMER or MetaCyc_GH4U_1139_MONOMER.
- L-cysteine zwitterion + a [ThiI sulfur-carrier protein]-L-cysteine <=> a [ThiI sulfur-carrier protein]-S-sulfanylcysteine + L-alanine zwitterion in the intracellular. MNXR49832_i (EC 2.8.1.7), encoded by MetaCyc_GH4U_891_MONOMER or MetaCyc_GH4U_903_MONOMER or MetaCyc_GH4U_1139_MONOMER.
- a ThiI sulfur-carrier protein + AMP + a thiocarboxy-adenylated-[ThiS-Protein] <=> a [ThiI sulfur-carrier protein]-S-sulfanylcysteine + a carboxy-adenylated-[ThiS sulfur-carrier protein] in the intracellular. MNXR24016_i, no gene assigned.
- H(+) + L-cysteine zwitterion + a sulfur acceptor <=> L-alanine zwitterion + S-sulfanyl-[acceptor] in the intracellular. MNXR62633_i (EC 2.8.1.7), encoded by MetaCyc_GH4U_891_MONOMER or MetaCyc_GH4U_903_MONOMER or MetaCyc_GH4U_1139_MONOMER.
- H(+) + S-adenosyl-L-homocysteine + N1-methylguanine9 in tRNA <=> guanine9 in tRNA + S-adenosyl-L-methionine in the intracellular. MNXR57541_i (EC 2.1.1.221), encoded by MetaCyc_GH4U_806_MONOMER.
- H(+) + S-adenosyl-L-homocysteine + N1-methylguanine37 in tRNA <=> guanine37 in tRNA + S-adenosyl-L-methionine in the intracellular. MNXR57540_i (EC 2.1.1.228), encoded by MetaCyc_GH4U_806_MONOMER.
- S-adenosyl-L-homocysteine + a methylated methyl acceptor <=> S-adenosyl-L-methionine + a demethylated methyl acceptor in the intracellular. MNXR49698_i (EC 2.1.1.-), no gene assigned.
- H(+) + N1-methylguanine745 in 23S rRNA + S-adenosyl-L-homocysteine <=> guanine745 in 23S rRNA + S-adenosyl-L-methionine in the intracellular. MNXR57397_i (EC 2.1.1.187), encoded by MetaCyc_GH4U_2164_MONOMER.
- S-adenosyl-L-homocysteine + a methylated ribosomal protein L11 <=> S-adenosyl-L-methionine + a non-methylated ribosomal protein L11 in the intracellular. MNXR24277_i, encoded by MetaCyc_GH4U_1786_MONOMER.
- H(+) + S-adenosyl-L-homocysteine + tRNA containing 5-methylaminomethyl-2-thiouridylate <=> S-adenosyl-L-methionine + a tRNA containing 5-aminomethyl-2-thiouridine in the intracellular. S-adenosyl-L-methionine:tRNA 5-methylaminomethyl-2-thiouridine methyltransferase (EC 2.1.1.61), encoded by MetaCyc_GH4U_197_MONOMER. KEGG R00601.
- S-adenosyl-L-methionine + a reduced flavodoxin + a [formate C acetyltransferase]-glycine <=> a [formate C acetyltransferase]-glycin -2-yl radical + a flavodoxin semiquinone + 5'-deoxyadenosine + L-methionine zwitterion in the intracellular. MNXR49917_i (EC 1.97.1.4), encoded by MetaCyc_GH4U_261_MONOMER or MetaCyc_GH4U_2005_MONOMER.
- 2 H(+) + 2-iminoacetate + 5'-deoxyadenosine + L-methionine zwitterion + 4-methylphenol + an oxidized electron acceptor <=> S-adenosyl-L-methionine + AH2 + L-tyrosine zwitterion in the intracellular. MNXR57578_i (EC 4.1.99.19), no gene assigned.
- H(+) + NADH(2-) + an oxidized electron acceptor <=> AH2 + NAD(+) in the intracellular. NADH:acceptor oxidoreductase (EC 1.6.99.3, 1.6.99.5), encoded by MetaCyc_GH4U_1472_MONOMER. KEGG R00281.
- H(+) + 2-acetyllactate + an oxidized electron acceptor <=> CO(2) + butane-2,3-dione + AH2 in the intracellular. MNXR63289_i, no gene assigned.
- H(+) + formate <=> CO(2) + H2 in the intracellular. R09094, no gene assigned. KEGG R09094.
- H(+) + a 2(R)-hydroperoxy fatty acid <=> CO(2) + H2O + fatty aldehyde in the intracellular. MNXR63219_i, no gene assigned.
- H(+) + a dodecanoyl-[acp] + malonyl-CoA <=> CoA + CO(2) + a 3-oxo-myristoyl-[acp] in the intracellular. MNXR63796_i (EC 2.3.1.41), encoded by MetaCyc_GH4U_484_MONOMER.
- a 3-oxo-glutaryl-[acp] methyl ester + CoA + CO(2) <=> a malonyl-[acp] + malonyl-CoA methyl ester in the intracellular. MNXR62388_i (EC 2.3.1.180), no gene assigned.
- H(+) + NADH(2-) + a trans-octadec-2-enoyl-[acp] <=> a stearoyl-[acp] + NAD(+) in the intracellular. MNXR23934_i (EC 1.3.1.9), no gene assigned.
- a stearoyl-[acp] + NADP(+) <=> a trans-octadec-2-enoyl-[acp] + NADPH + H(+) in the intracellular. RXN3O-5293, no gene assigned.
- NAD(+) <=> cyclic ADP-ribose: C15H20N5O13P2 + nicotinamide in the intracellular. RXN-13872, no gene assigned.
- cyclic ADP-ribose: C15H20N5O13P2 + H2O <=> ADP-D-ribose + H(+) in the intracellular. RXN-13873, no gene assigned.
- H(+) + NADH(2-) + 2-methylbutanal <=> 2-methylbutan-1-ol + NAD(+) in the intracellular. MNXR22908_i (EC 1.1.1.1), encoded by MetaCyc_GH4U_338_MONOMER or MetaCyc_GH4U_2068_MONOMER.
- H(+) + NADH(2-) + (5-hydroxyindol-3-yl)acetaldehyde <=> NAD(+) + 5-hydroxytryptophol in the intracellular. MNXR21032_i (EC 1.1.1.1), encoded by MetaCyc_GH4U_338_MONOMER or MetaCyc_GH4U_2068_MONOMER.
- H(+) + NADH(2-) + 3-indoleglycolaldehyde <=> NAD(+) + indole-3-glycol in the intracellular. MNXR22689_i (EC 1.1.1.1), encoded by MetaCyc_GH4U_338_MONOMER or MetaCyc_GH4U_2068_MONOMER.
- H(+) + NADH(2-) + 3-methylbutanal <=> isoamylol + NAD(+) in the intracellular. 3-Methylbutanol:NAD(P) oxidoreductase (EC 1.1.1.1, 1.1.1.265), encoded by MetaCyc_GH4U_338_MONOMER or MetaCyc_GH4U_2068_MONOMER. KEGG R05685.
- phytol + NAD(+) <=> phytenal: C20H38O + NADH(2-) + H(+) in the intracellular. RXN66-478, no gene assigned.
- H(+) + NADH(2-) + ketone <=> a secondary alcohol + NAD(+) in the intracellular. Secondary_alcohol:NAD+ oxidoreductase (EC 1.1.1.1, 1.1.1.-), encoded by MetaCyc_GH4U_1867_MONOMER or MetaCyc_GH4U_2100_MONOMER or MetaCyc_GH4U_338_MONOMER or MetaCyc_GH4U_2068_MONOMER. KEGG R00624.
- H(+) + NADH(2-) + 3-methylthiopropanal <=> 3-methylthiopropanol + NAD(+) in the intracellular. MNXR22914_i (EC 1.1.1.1), encoded by MetaCyc_GH4U_338_MONOMER or MetaCyc_GH4U_2068_MONOMER.
- H(+) + NADH(2-) + 3-methoxy-4-hydroxyphenylglycolaldehyde <=> 3-methoxy-4-hydroxyphenylglycol + NAD(+) in the intracellular. MNXR21100_i (EC 1.1.1.1), encoded by MetaCyc_GH4U_338_MONOMER or MetaCyc_GH4U_2068_MONOMER.
- (-)-ureidoglycolate + NAD(+) <=> oxalurate + NADH(2-) + H(+) in the intracellular. RXN0-7024, no gene assigned.
- NADH(2-) + H2O <=> (6R)-6beta-hydroxy-1,4,5,6-tetrahydronicotinamide adenine dinucleotide in the intracellular. MNXR22349_i, no gene assigned.
- NADH(2-) + H2O <=> (6S)-6beta-hydroxy-1,4,5,6-tetrahydronicotinamide adenine dinucleotide in the intracellular. MNXR22348_i, no gene assigned.
- H(+) + NADH(2-) + D-xylulose <=> xylitol + NAD(+) in the intracellular. MNXR5375_i (EC 1.1.1.9), encoded by MetaCyc_GH4U_1301_MONOMER.
- H(+) + L-xylulose + NADPH <=> NADP(+) + xylitol in the intracellular. MNXR5499_i (EC 1.1.1.10), encoded by MetaCyc_GH4U_1301_MONOMER.
- H(+) + NADPH + 2,5-didehydro-D-gluconate <=> NADP(+) + 2-dehydro-D-gluconate in the intracellular. 2-dehydro-D-gluconate:NADP+ 2-oxidoreductase (EC 1.1.1.274), encoded by MetaCyc_GH4U_1481_MONOMER. KEGG R05823.
- (S)-2,3,4,5-tetrahydrodipicolinate(2-) + NADP(+) + H2O <=> (4S)-4-hydroxy-2,3,4,5-tetrahydro-(2S)-dipicolinate + NADPH + H(+) in the intracellular. RXN-14014, encoded by MetaCyc_GH4U_1558_MONOMER.
- H(+) + an enoylpimelyl-[acp] methyl ester + NADPH <=> a pimelyl-[acp] methyl ester + NADP(+) in the intracellular. MNXR21512_i (EC 1.3.1.10), encoded by MetaCyc_GH4U_481_MONOMER.
- 2,5-didehydro-D-gluconate + NADPH + H(+) <=> 2-dehydro-L-idonate + NADP(+) in the intracellular. RXN0-7020, encoded by MetaCyc_GH4U_1481_MONOMER.
- H(+) + CoA-disulfide + NADPH <=> 2 CoA + NADP(+) in the intracellular. CoA:NADP+ oxidoreductase (EC 1.8.1.14), encoded by MetaCyc_GH4U_137_MONOMER. KEGG R07175.
- H(+) + NADPH + 2,5-didehydro-D-gluconate <=> NADP(+) + 5-dehydro-D-gluconate in the intracellular. 5-dehydro-D-gluconate:NADP+ 2-oxidoreductase (EC 1.1.1.-, 1.1.1.215), no gene assigned. KEGG R08879.
- H(+) + oxalatosuccinate(3-) + NADPH <=> D-threo-isocitrate(3-) + NADP(+) in the intracellular. MNXR5632_i (EC 1.1.1.-, 1.1.1.42), no gene assigned.
- H2O + cis-aconitate(3-) <=> D-threo-isocitrate(3-) in the intracellular. MNXR444_i (EC 4.2.1.3), no gene assigned.
- H(+) + (S)-2-hydroxy-2-ethyl-3-oxobutanoate + NADPH <=> (2R,3R)-2,3-dihydroxy-3-methylpentanoate + NADP(+) in the intracellular. MNXR3146_i (EC 1.1.1.86), encoded by MetaCyc_GH4U_506_MONOMER.
- S-adenosyl-L-homocysteine + N7-methylguanine46 in tRNA <=> guanine46 in tRNA + S-adenosyl-L-methionine in the intracellular. MNXR24845_i (EC 2.1.1.33), encoded by MetaCyc_GH4U_600_MONOMER.
- 2 H(+) + an epoxyqueuosine34 in tRNA + adenine + L-methionine zwitterion <=> a 7-aminomethyl-7-deazaguanosine34 in tRNA + S-adenosyl-L-methionine in the intracellular. MNXR24120_i (EC 2.4.99.17), encoded by MetaCyc_GH4U_1421_MONOMER.
- 7-ammoniomethyl-7-deazaguanine + a guanine34 in tRNA <=> a 7-aminomethyl-7-deazaguanosine34 in tRNA + guanine in the intracellular. MNXR63854_i (EC 2.4.2.29), encoded by MetaCyc_GH4U_2104_MONOMER.
- H(+) + queuine + a guanine34 in tRNA <=> guanine + queuosine at position 34 of a tRNA in the intracellular. MNXR62085_i (EC 2.4.2.29), encoded by MetaCyc_GH4U_2104_MONOMER.
- an epoxyqueuosine34 in tRNA <=> queuosine at position 34 of a tRNA in the intracellular. MNXR49556_i, no gene assigned.
- H2O + guanosine <=> aldehydo-D-ribose + guanine in the intracellular. MNXR24172_i (EC 3.2.2.1), no gene assigned.
- H2O + cytidine <=> aldehydo-D-ribose + cytosine in the intracellular. MNXR5507_i (EC 3.2.2.-), no gene assigned.
- H2O + adenosine <=> adenine + aldehydo-D-ribose in the intracellular. MNXR20082_i (EC 3.2.2.7), no gene assigned.
- H(+) + ribose-1-arsenate + dihydrolipoate <=> lipoate + aldehydo-D-ribose + arsenite(1-) in the intracellular. MNXR22786_i, encoded by MetaCyc_GH4U_1465_MONOMER.
- beta-D-ribose <=> aldehydo-D-ribose in the intracellular. MNXR24255_i, no gene assigned.
- H2O + uridine <=> uracil + aldehydo-D-ribose in the intracellular. MNXR6175_i (EC 3.2.2.3), no gene assigned.
- uracil + an AP(apurinic or apyrimidinic) site created by glycosylic bond cleavage <=> a DNA with uracil in the intracellular. MNXR24137_i (EC 3.2.2.27), encoded by MetaCyc_GH4U_671_MONOMER or MetaCyc_GH4U_1190_MONOMER.
- H2O + arsenite(1-) + an oxidized glutaredoxin <=> a reduced glutaredoxin + arsenate(2-) in the intracellular. MNXR24028_i (EC 1.20.4.1), encoded by MetaCyc_GH4U_1465_MONOMER.
- 2 glutathione + an oxidized glutaredoxin <=> glutathione disulfide(2-) + a reduced glutaredoxin in the intracellular. MNXR20655_i (EC 1.8.4.-), no gene assigned.
- purine ribonucleoside + arsenate(2-) <=> ribose-1-arsenate + purine nucleobase in the intracellular. MNXR37677_i (EC 2.4.2.1), encoded by MetaCyc_GH4U_853_MONOMER or MetaCyc_GH4U_856_MONOMER.
- a purine 2'-deoxyribonucleoside: + phosphate <=> purine nucleobase + 2-deoxy-alpha-D-ribose 1-phosphate(2-) in the intracellular. RXN-14029, encoded by MetaCyc_GH4U_853_MONOMER or MetaCyc_GH4U_856_MONOMER.
- purine ribonucleoside + phosphate <=> alpha-D-ribose 1-phosphate(2-) + purine nucleobase in the intracellular. MNXR37237_i (EC 2.4.2.1), encoded by MetaCyc_GH4U_853_MONOMER or MetaCyc_GH4U_856_MONOMER.
- H(+) + pyrimidine nucleoside + phosphate <=> alpha-D-ribose 1-phosphate(2-) + pyrimidine nucleobase in the intracellular. MNXR62083_i (EC 2.4.2.2), encoded by MetaCyc_GH4U_862_MONOMER.
- H2O + a [lipoyl-carrier protein] N6-lipoyl-L-lysine <=> lipoate + lipoylprotein in the intracellular. MNXR62751_i (EC 3.5.1.-), no gene assigned.
- H(+) + an apo glycine-cleavage complex H protein + lipoate + ATP <=> diphosphate(3-) + AMP + a [glycine-cleavage complex H protein] N6-lipoyl-L-lysine in the intracellular. MNXR24114_i (EC 2.7.7.63), encoded by MetaCyc_GH4U_1182_MONOMER.
- a [lipoyl-carrier protein] N6-lipoyl-L-lysine + glycine cleavage system lipoyl carrier <=> a [glycine-cleavage complex H protein] N6-lipoyl-L-lysine + lipoylprotein in the intracellular. MNXR62752_i (EC 2.3.1.200), no gene assigned.
- AMP + a [glycine-cleavage complex H protein] N6-lipoyl-L-lysine <=> an apo glycine-cleavage complex H protein + lipoyl-AMP(1-) in the intracellular. MNXR62758_i (EC 2.7.7.63), encoded by MetaCyc_GH4U_1182_MONOMER.
- AMP + a [lipoyl-carrier protein] N6-lipoyl-L-lysine <=> lipoyl-AMP(1-) + lipoylprotein in the intracellular. MNXR63595_i (EC 2.7.7.63), encoded by MetaCyc_GH4U_1182_MONOMER.
- Dimethylallyl diphosphate + polynucleotide <=> diphosphate(3-) + a tRNA containing N6-dimethylallyladenosine in the intracellular. MNXR63935_i (EC 2.5.1.75), encoded by MetaCyc_GH4U_716_MONOMER.
- 2 H(+) + diphosphate(3-) + AMP + a [tRNAIle2]-2-lysidine34 <=> a [tRNAIle2]-cytidine34 + ATP + L-lysinium(1+) in the intracellular. MNXR63196_i (EC 6.3.4.19), encoded by MetaCyc_GH4U_11_MONOMER.
- diphosphate(3-) + RNA <=> RNA + ribonucleoside triphosphate in the intracellular. MNXR14612_i (EC 2.7.7.48, 2.7.7.6), encoded by MetaCyc_GH4U_290_MONOMER or MetaCyc_GH4U_544_MONOMER or MetaCyc_GH4U_1736_MONOMER or MetaCyc_GH4U_1988_MONOMER or MetaCyc_GH4U_1989_MONOMER.
- RNA + ribonucleoside diphosphate <=> RNA + phosphate in the intracellular. MNXR17217_i (EC 2.7.7.56, 2.7.7.8), encoded by MetaCyc_GH4U_638_MONOMER.
- H(+) + ATP + ribonucleoside diphosphate <=> ribonucleoside triphosphate + ADP in the intracellular. ATP:nucleoside-diphosphate phosphotransferase (EC 2.7.4.6), encoded by MetaCyc_GH4U_1987_MONOMER. KEGG R00331.
- a biotinylated [BCCP monomer] + diphosphate(3-) + AMP <=> a [biotin-carboxyl-carrier protein monomer] + ATP + biotin in the intracellular. MNXR20176_i (EC 6.3.4.15), encoded by MetaCyc_GH4U_1915_MONOMER.
- 5'-chloro-5'-deoxyadenosine + phosphate <=> 5-chloro-5-deoxyribose 1-phosphate + adenine in the intracellular. MNXR21667_i (EC 2.4.2.1), encoded by MetaCyc_GH4U_853_MONOMER or MetaCyc_GH4U_856_MONOMER.
- 5'-deoxy-5'-fluoroadenosine + phosphate <=> 5-fluoro-5-deoxy-D-ribose-1-phosphate + adenine in the intracellular. MNXR21687_i (EC 2.4.2.1), encoded by MetaCyc_GH4U_853_MONOMER or MetaCyc_GH4U_856_MONOMER.
- 3 H(+) + 5'-deoxyadenosine + formate + L-methionine zwitterion + 4-amino-2-methyl-5-phosphonatomethylpyrimidine(2-) + carbon monoxide <=> S-adenosyl-L-methionine + 5-amino-1-(5-phosphonato-D-ribosyl)imidazol-3-ium in the intracellular. MNXR57577_i (EC 4.1.99.17), no gene assigned.
- thioredoxin + a protein-L-methionine-(S)-S-oxide <=> thioredoxin disulfide + H2O + L-methionine zwitterion in the intracellular. MNXR63596_i (EC 1.8.4.11), encoded by MetaCyc_GH4U_705_MONOMER or MetaCyc_GH4U_1365_MONOMER.
- thioredoxin <=> thioredoxin disulfide + 2 e(-) in the intracellular. MNXR64198_i, no gene assigned.
- H2O + a O-sialoglycoprotein <=> a peptide in the intracellular. MNXR61809_i (EC 3.4.24.57), encoded by MetaCyc_GH4U_206_MONOMER.
- H2O + protein polypeptide chain <=> a peptide + dipeptide in the intracellular. MNXR61754_i (EC 3.4.14.11), encoded by MetaCyc_GH4U_917_MONOMER.
- H2O + tripeptide <=> an L-amino acid + dipeptide in the intracellular. MNXR61746_i (EC 3.4.11.4), encoded by MetaCyc_GH4U_1027_MONOMER.
- L-proline + an L-amino acid <=> a dipeptide with proline at carboxy terminal + H2O in the intracellular. MNXR36926_i (EC 3.4.13.9), encoded by MetaCyc_GH4U_248_MONOMER or MetaCyc_GH4U_1593_MONOMER.
- an L-amino acid + L-aspartate(1-) <=> a dipetide with aspartate at N-terminal + H2O in the intracellular. MNXR36924_i (EC 3.4.13.21), encoded by MetaCyc_GH4U_670_MONOMER.
- H2O + a peptide <=> an L-amino acid + a peptide in the intracellular. MNXR61739_i (EC 3.4.11.1, 3.4.11.14, 3.4.11.16, 3.4.11.9, 3.4.16.5, 3.4.17.1, 3.4.17.18, 3.4.17.19), encoded by MetaCyc_GH4U_330_MONOMER.
- H2O + protein polypeptide chain <=> an L-amino acid + a peptide in the intracellular. MNXR61741_i (EC 3.4.11.-, 3.4.11.13, 3.4.11.22, 3.4.11.23), encoded by MetaCyc_GH4U_330_MONOMER.
- H2O + a 5-oxoprolyl-peptide <=> a peptide + 5-oxo-L-prolinate in the intracellular. MNXR61767_i (EC 3.4.19.3, 3.4.19.6), encoded by MetaCyc_GH4U_879_MONOMER.
- H(+) + a peptidoglycan tetramer with L,D cross-links (L-lys-D-Asn-L-Lys) + 4 D-alanine zwitterion + Undecaprenyl diphosphate <=> 2 a peptidoglycan dimer (tetrapeptide) + 3 H2O in the intracellular. MNXR62356_i (EC 3.4.16.-), no gene assigned.
- H(+) + a peptidoglycan dimer (E. faeciums) + Undecaprenyl diphosphate <=> 2 N-acetylmuramoyl-L-alanyl-D-isoglutaminyl-N-(β-D-asparaginyl)-L-lysyl-D-alanyl-D-alanine-diphosphoundecaprenyl-N-acetylglucosamine in the intracellular. MNXR62357_i (EC 2.4.1.129), no gene assigned.
- H(+) + a peptidoglycan dimer (meso-diaminopimelate containing) + Undecaprenyl diphosphate <=> 2 N-acetylmuramoyl-L-alanyl-D-glutamyl-meso-2,6-diaminopimelyl-D-alanyl-D-alanine-diphosphoundecaprenyl-N-acetylglucosamine in the intracellular. MNXR63920_i (EC 2.4.1.129), encoded by MetaCyc_GH4U_393_MONOMER.
- H(+) + a peptidoglycan with D,D cross-link (S. aureus) + 4 D-alanine zwitterion + Undecaprenyl diphosphate <=> 2 a peptidoglycan dimer (S. aureus) + 3 H2O in the intracellular. MNXR62278_i (EC 3.4.16.4), encoded by MetaCyc_GH4U_677_MONOMER or MetaCyc_GH4U_894_MONOMER.
- a peptidoglycan dimer (meso-diaminopimelate containing) + 2 H2O <=> a peptidoglycan with D,D cross-links (meso-diaminopimelate containing) + 2 D-alanine zwitterion + Undecaprenyl diphosphate in the intracellular. MNXR62348_i (EC 3.4.16.4), encoded by MetaCyc_GH4U_677_MONOMER or MetaCyc_GH4U_894_MONOMER.
- D-alanine zwitterion + UDP-N-acetylmuramoyl-L-alanyl-D-glutamyl-meso-2,6-diaminoheptanedioate-D-alanine(4-) <=> UDP-N-acetylmuramoyl-L-alanyl-D-glutamyl-6-carboxy-L-lysyl-D-alanyl-D-alanine + H2O in the intracellular. UDP-N-acetylmuramoyl-L-alanyl-D-glutamyl-6-carboxy-L-lysyl-D-alanyl-D-alanine carboxypeptidase (EC 3.4.17.8), encoded by MetaCyc_GH4U_677_MONOMER or MetaCyc_GH4U_894_MONOMER. KEGG R08850.
- UDP-N-acetylmuramoyl-L-alanyl-D-glutamyl-6-carboxy-L-lysyl-D-alanyl-D-alanine + trans,octacis-decaprenyl phosphate <=> N-acetylmuramoyl-pentapeptide-diphospho-decaprenol + UMP(2-) in the intracellular. MNXR62269_i (EC 2.7.8.-), encoded by MetaCyc_GH4U_394_MONOMER.
- H(+) + N-acetylglucosamine--N-acetylmuramyl-(pentapeptide) pyrophosphoryl-decaprenol + UDP <=> N-acetylmuramoyl-pentapeptide-diphospho-decaprenol + UDP-N-acetyl-alpha-D-glucosamine(2-) in the intracellular. MNXR62270_i (EC 2.4.1.227), encoded by MetaCyc_GH4U_732_MONOMER.
- H(+) + N-acetylmuramoyl-L-alanyl-D-glutamyl-L-lysyl-D-alanine-diphosphoundecaprenyl-N-acetylglucosamine + UDP <=> N-acetylmuramoyl-L-alanyl-γ-D-glutamyl-L-lysyl- D-alanyl-diphosphoundecaprenol + UDP-N-acetyl-alpha-D-glucosamine(2-) in the intracellular. MNXR62354_i (EC 2.4.1.227), encoded by MetaCyc_GH4U_732_MONOMER.
- ditrans,octacis-undecaprenyl phosphate + UDP-N-acetylmuramoyl-L-alanyl-γ-D-glutamyl-L-lysyl-D-alanine <=> N-acetylmuramoyl-L-alanyl-γ-D-glutamyl-L-lysyl- D-alanyl-diphosphoundecaprenol + UMP(2-) in the intracellular. MNXR37391_i (EC 2.7.8.13), encoded by MetaCyc_GH4U_394_MONOMER.